Valine, leucine and isoleucine biosynthesis - Flavobacterium sp. CFS9
KEGG pathway flq00290
Organism: Flavobacterium sp. CFS9 (Prokaryotes > Bacteria > Bacteroidota > Flavobacterium)
Projected from a reference pathway through KEGG orthologs, so not all of it need apply to this organism.
Only part of this genome's gene assignments is listed here.
Class: Metabolism > Amino acid metabolism

Isoleucine biosynthesis, threonine => 2-oxobutanoate => isoleucine (module M00570, complete in this genome)
1) L-Threonine => 2-Oxobutanoate. L-Threonine <=> 2-Oxobutanoate + Ammonia (R00996, EC 4.3.1.19). Catalysed by threonine dehydratase: ilvA (CFS9_25410).
2) 2-Oxobutanoate => (S)-2-Aceto-2-hydroxybutanoate. Pyruvate + 2-Oxobutanoate <=> (S)-2-Aceto-2-hydroxybutanoate + CO2 (R08648, EC 2.2.1.6). Catalysed by acetolactate synthase I/III small subunit: ilvN (CFS9_35900).
3) (S)-2-Aceto-2-hydroxybutanoate <=> (R)-3-Hydroxy-3-methyl-2-oxopentanoate (R05069, EC 1.1.1.86). Catalysed by ketol-acid reductoisomerase: ilvC (CFS9_35890).
4) (R)-3-Hydroxy-3-methyl-2-oxopentanoate <=> (R)-2,3-Dihydroxy-3-methylpentanoate. (R)-2,3-Dihydroxy-3-methylpentanoate + NADP+ <=> (R)-3-Hydroxy-3-methyl-2-oxopentanoate + NADPH + H+ (R05068, EC 1.1.1.86). Catalysed by ketol-acid reductoisomerase: ilvC.
5) (R)-2,3-Dihydroxy-3-methylpentanoate => (S)-3-Methyl-2-oxopentanoic acid. Reaction R05070.
6) (S)-3-Methyl-2-oxopentanoic acid => L-Isoleucine. L-Isoleucine + 2-Oxoglutarate <=> (S)-3-Methyl-2-oxopentanoic acid + L-Glutamate (R02199, EC 2.6.1.42). Catalysed by branched-chain amino acid aminotransferase: CFS9_07720.

Isoleucine biosynthesis, pyruvate => 2-oxobutanoate (module M00535, complete in this genome)
1) Pyruvate => (R)-2-Methylmalate. Reaction R07399.
2) (R)-2-Methylmalate => 2-Methylmaleate. (R)-2-Methylmalate <=> 2-Methylmaleate + H2O (R03896, EC 4.2.1.35). Catalysed by 3-isopropylmalate/(R)-2-methylmalate dehydratase small subunit: leuD (CFS9_18620).
3) 2-Methylmaleate => D-erythro-3-Methylmalate. 2-Methylmaleate + H2O <=> D-erythro-3-Methylmalate (R03898, EC 4.2.1.35). Catalysed by 3-isopropylmalate/(R)-2-methylmalate dehydratase small subunit: leuD.
4) D-erythro-3-Methylmalate => 2-Oxobutanoate. 2-Oxobutanoate + CO2 + NADH + H+ <=> D-erythro-3-Methylmalate + NAD+ (R00994, EC 1.1.1.85). Catalysed by 3-isopropylmalate dehydrogenase: leuB_1 (CFS9_18600), leuB_2 (CFS9_35930).

Leucine biosynthesis, 2-oxoisovalerate => 2-oxoisocaproate (module M00432, complete in this genome)
1) 3-Methyl-2-oxobutanoic acid + Acetyl-CoA => alpha-Isopropylmalate. Reaction R01213.
2) alpha-Isopropylmalate <=> (2R,3S)-3-Isopropylmalate. alpha-Isopropylmalate <=> 2-Isopropylmaleate + H2O (R03968, EC 4.2.1.33). Catalysed by 3-isopropylmalate/(R)-2-methylmalate dehydratase small subunit: leuD. Then: (2R,3S)-3-Isopropylmalate <=> 2-Isopropylmaleate + H2O (R04001, EC 4.2.1.33). Catalysed by 3-isopropylmalate/(R)-2-methylmalate dehydratase small subunit: leuD.
3) (2R,3S)-3-Isopropylmalate => 4-Methyl-2-oxopentanoate. (2R,3S)-3-Isopropylmalate + NAD+ <=> (2S)-2-Isopropyl-3-oxosuccinate + NADH + H+ (R04426, EC 1.1.1.85). Catalysed by 3-isopropylmalate dehydrogenase: leuB_1, leuB_2. Then: 4-Methyl-2-oxopentanoate + CO2 <=> (2S)-2-Isopropyl-3-oxosuccinate (R01652). Non-enzymatic.

Valine/isoleucine biosynthesis, pyruvate => valine / 2-oxobutanoate => isoleucine (module M00019, partly present)
1) Pyruvate => (S)-2-Acetolactate. (S)-2-Acetolactate + CO2 <=> 2 Pyruvate (R00226, EC 2.2.1.6). Catalysed by acetolactate synthase I/III small subunit: ilvN.
2) (S)-2-Acetolactate <=> 3-Hydroxy-3-methyl-2-oxobutanoic acid (R05071, EC 1.1.1.86). Catalysed by ketol-acid reductoisomerase: ilvC.
3) 3-Hydroxy-3-methyl-2-oxobutanoic acid <=> (R)-2,3-Dihydroxy-3-methylbutanoate. (R)-2,3-Dihydroxy-3-methylbutanoate + NADP+ <=> 3-Hydroxy-3-methyl-2-oxobutanoic acid + NADPH + H+ (R04440, EC 1.1.1.86). Catalysed by ketol-acid reductoisomerase: ilvC.
- Alternative to steps 2-3: (S)-2-Acetolactate => (R)-2,3-Dihydroxy-3-methylbutanoate. (R)-2,3-Dihydroxy-3-methylbutanoate + NADP+ <=> (S)-2-Acetolactate + NADPH + H+ (R04439, EC 1.1.1.86). Catalysed by ketol-acid reductoisomerase: ilvC.
4) (R)-2,3-Dihydroxy-3-methylbutanoate => 3-Methyl-2-oxobutanoic acid. Reaction R04441.
5) 3-Methyl-2-oxobutanoic acid => L-Valine. L-Valine + 2-Oxoglutarate <=> 3-Methyl-2-oxobutanoic acid + L-Glutamate (R01214, EC 2.6.1.42). Catalysed by branched-chain amino acid aminotransferase: CFS9_07720.
6) New starting compound: 2-Oxobutanoate => (S)-2-Aceto-2-hydroxybutanoate. Reaction R08648 (ilvN), as in step 2 of module M00570.
7) (S)-2-Aceto-2-hydroxybutanoate <=> (R)-3-Hydroxy-3-methyl-2-oxopentanoate. Reaction R05069 (ilvC), as in step 3 of module M00570.
8) (R)-3-Hydroxy-3-methyl-2-oxopentanoate <=> (R)-2,3-Dihydroxy-3-methylpentanoate. Reaction R05068 (ilvC), as in step 4 of module M00570.
9) (R)-2,3-Dihydroxy-3-methylpentanoate => (S)-3-Methyl-2-oxopentanoic acid. Reaction R05070.
10) (S)-3-Methyl-2-oxopentanoic acid => L-Isoleucine. Reaction R02199 (CFS9_07720), as in step 6 of module M00570.

Further reactions
- 3-Methyl-2-oxobutanoic acid => L-Valine. L-Valine + H2O + NAD+ <=> 3-Methyl-2-oxobutanoic acid + Ammonia + NADH + H+ (R01434, EC 1.4.1.9). Catalysed by leucine dehydrogenase: CFS9_28120.
- (S)-3-Methyl-2-oxopentanoic acid => L-Isoleucine. L-Isoleucine + NAD+ + H2O <=> (S)-3-Methyl-2-oxopentanoic acid + Ammonia + NADH + H+ (R02196, EC 1.4.1.9). Catalysed by leucine dehydrogenase: CFS9_28120.
- L-Leucine <=> 4-Methyl-2-oxopentanoate. L-Leucine + H2O + NAD+ <=> 4-Methyl-2-oxopentanoate + Ammonia + NADH + H+ (R01088, EC 1.4.1.9). Catalysed by leucine dehydrogenase: CFS9_28120.
- L-Leucine <=> 4-Methyl-2-oxopentanoate. L-Leucine + 2-Oxoglutarate <=> 4-Methyl-2-oxopentanoate + L-Glutamate (R01090, EC 2.6.1.42). Catalysed by branched-chain amino acid aminotransferase: CFS9_07720.

Modules complete in this genome
- Isoleucine biosynthesis, pyruvate => 2-oxobutanoate (M00535)
- Isoleucine biosynthesis, threonine => 2-oxobutanoate => isoleucine (M00570)
- Leucine biosynthesis, 2-oxoisovalerate => 2-oxoisocaproate (M00432)
